One subsystem of EMBL GEMs Brevundimonas subvibrioides ATCC 15264, a genome-scale metabolic model of Brevundimonas subvibrioides ATCC 15264: 9 reactions and 9 genes.
The model file names no subsystems; reactions are grouped by the subsystem or pathway that their identifiers have in BiGG, VMH, KEGG or MetaCyc, so a group may be only a fragment of its pathway.

1. Histidinol-phosphatase, EC 3.1.3.15
   H2O + L-Histidinol phosphate → L-Histidinol + Phosphate  (cytosol)
   Genes: WP_013268457.1 or WP_013268836.1

2. Histidinol dehydrogenase, EC 1.1.1.23
   H2O + L-Histidinol + 2 Nicotinamide adenine dinucleotide → 3 H+ + L-Histidine + 2 Nicotinamide adenine dinucleotide - reduced  (cytosol)
   Genes: WP_013268458.1

3. Phosphoribosylpyrophosphate synthetase, EC 2.7.6.1
   ATP + Alpha-D-Ribose 5-phosphate ⇌ AMP + H+ + 5-Phospho-alpha-D-ribose 1-diphosphate  (cytosol)
   Genes: WP_013270071.1

4. ATP phosphoribosyltransferase, EC 2.4.2.17
   ATP + 5-Phospho-alpha-D-ribose 1-diphosphate → Diphosphate + 1-(5-Phosphoribosyl)-ATP  (cytosol)
   Genes: WP_013268459.1

5. Phosphoribosyl-ATP pyrophosphatase, EC 3.6.1.31
   H2O + 1-(5-Phosphoribosyl)-ATP → H+ + Diphosphate + 1-(5-Phosphoribosyl)-AMP  (cytosol)
   Genes: WP_013268453.1

6. Phosphoribosyl-AMP cyclohydrolase, EC 3.5.4.19
   H2O + 1-(5-Phosphoribosyl)-AMP → 1-(5-Phosphoribosyl)-5-[(5-phosphoribosylamino)methylideneamino]imidazole-4-carboxamide  (cytosol)
   Genes: WP_013268453.1

7. 1-(5-phosphoribosyl)-5-[(5-phosphoribosylamino)methylideneamino)imidazole-4-carboxamide isomerase, EC 5.3.1.16
   1-(5-Phosphoribosyl)-5-[(5-phosphoribosylamino)methylideneamino]imidazole-4-carboxamide ⇌ 5-[(5-phospho-1-deoxyribulos-1-ylamino)methylideneamino]-1-(5-phosphoribosyl)imidazole-4-carboxamide  (cytosol)
   Genes: WP_013268455.1

8. Imidazole-glycerol-3-phosphate synthase, EC 4.1.3.-
   L-Glutamine + 5-[(5-phospho-1-deoxyribulos-1-ylamino)methylideneamino]-1-(5-phosphoribosyl)imidazole-4-carboxamide → 5-Amino-1-(5-Phospho-D-ribosyl)imidazole-4-carboxamide + D-erythro-1-(Imidazol-4-yl)glycerol 3-phosphate + L-Glutamate + H+  (cytosol)
   Genes: WP_013268454.1 and WP_013268456.1

9. Imidazoleglycerol-phosphate dehydratase, EC 4.2.1.19
   D-erythro-1-(Imidazol-4-yl)glycerol 3-phosphate → H2O + 3-(Imidazol-4-yl)-2-oxopropyl phosphate  (cytosol)
   Genes: WP_013268457.1

Subsystem: Histidine metabolism